Cell wall biosynthesis in Escherichia coli HM46
Subsystem of AGORA2 Escherichia coli HM46, a genome-scale metabolic model of Escherichia coli HM46, version 2.01. It holds 39 reactions and 37 genes.

reaction | equation | compartment | EC | gene rule | PMID
CDPEAS: R07384 | CMP + 2 proton + Plasmenylethanolamine <=> 1-Alkenyl-2-acylglycerol + CDP-ethanolamine(1-) | cytosol | - | WP_000964122.1 or HM46_RS00590 | -
ETHAAL: Ethanolamine ammonia-lyase | Ethanolamine => Acetaldehyde + Ammonium | cytosol | 4.3.1.7 | (HM46_RS12235 or WP_000769961.1) or (HM46_RS12240 or WP_000372321.1) or (HM46_RS08215 or WP_000423742.1) | -
ETHAP: Ethanolamine phosphorylase | Ethanolamine + hydrogenphosphate => (2-Aminoethyl)phosphonate + Hydrogen peroxide | cytosol | 4.99.1.- | HM46_RS14505 | -
G1PACT: glucosamine-1-phosphate N-acetyltransferase | Acetyl-CoA + D-Glucosamine 1-phosphate => N-Acetyl-D-glucosamine 1-phosphate + Coenzyme A + proton | cytosol | 2.3.1.157 | 1308982.3.2972_5_4.peg | -
GLNSP1: glutamine synthetase (uaaAgld) | ATP + Ammonium + Undecaprenyl-diphospho-N-acetylmuramoyl-(N-acetylglucosamine)-L-alanyl-D-glutamyl-L-lysyl-D-alanyl-D-alanine => ADP + proton + hydrogenphosphate + Undecaprenyl-diphospho-N-acetylmuramoyl-(N-acetylglucosamine)-L-alanyl-D-glutaminyl-L-lysyl-D-alanyl-D-alanine | cytosol | 6.3.1.2 | HM46_RS17680 | -
HBCD: 3-hydroxybutyryl-CoA dehydrogenase | 3-hydroxyadipyl-CoA + Nicotinamide adenine dinucleotide => 2 proton + Nicotinamide adenine dinucleotide - reduced + 3-Oxoadipyl-CoA | cytosol | 1.1.1.157 | - | -
HDG3PACT: Hexadecanoyl(palmitoyl)-glycerol-3-phosphate O-acyltransferase | Glycerol 3-phosphate + fa6coa,Iso-C16:0 CoA Isohexadecanoyl-CoA <=> 1-hexadecanoyl-sn-glycerol 3-phosphate + Coenzyme A | cytosol | - | (HM46_RS13500 or WP_001272796.1) or (HM46_RS04935 and HM46_RS08005) | -
PGAMT: phosphoglucosamine mutase | D-Glucosamine 1-phosphate <=> D-Glucosamine 6-phosphate | cytosol | 5.4.2.10 | 1308982.3.1089_3.peg | -
SGAT: Stearoyl-glycerol-3-phosphate O-acyltransferase | Glycerol 3-phosphate + Stearoyl-CoA (n-C18:0CoA) => 1-octadecanoyl-sn-glycerol 3-phosphate + Coenzyme A | cytosol | - | (WP_001272796.1 or HM46_RS13500) or (HM46_RS04935 and HM46_RS08005) | -
TDG3PACT: Tetradecanoyl-CoA(myristoyl)-glycerol-3-phosphate O-acyltransferase | Glycerol 3-phosphate + Tetradecanoyl-CoA (n-C14:0CoA) <=> 1-tetradecanoyl-sn-glycerol 3-phosphate + Coenzyme A | cytosol | - | (HM46_RS13500 or WP_001272796.1) or (HM46_RS08005 and HM46_RS04935) | -
TDPAGTA: dTDP-4-amino-4,6-dideoxy-D-glucose transaminase | dTDP-4-dehydro-6-deoxy-alpha-D-glucose(2-) + L-glutamate => 2-Oxoglutarate + dTDP-4-amino-4,6-dideoxy-D-galactose | cytosol | 2.6.1.59 | HM46_RS17450 | -
TDPADGAT: dTDP-4-amino-4,6-dideoxy-D-glucose acetyltransferase | Acetyl-CoA + dTDP-4-amino-4,6-dideoxy-D-galactose => Coenzyme A + dTDP-4-acetamido-4,6-dideoxy-D-galactose + proton | cytosol | 2.3.1.210 | HM46_RS17455 | -
TDPDRE: DTDP-4-Dehydrorhamnose 3, 5-Epimerase | dTDP-4-dehydro-6-deoxy-alpha-D-glucose(2-) => dTDP-4-dehydro-6-deoxy-L-mannose(2-) | cytosol | 5.1.3.13 | - | -
TECA5S140: myristoyl-lipoteichoic acid synthesis (n=24), linked, N-acetylglucosamine substituted | Myristoyllipoteichoic acid (n=24), linked, unsubstituted + 24 UDP-N-acetyl-alpha-D-glucosamine(2-) <=> 24 proton + Myristoyllipoteichoic acid (n=24), linked, N-acetyl-D-glucosamine + 24 UDP | cytosol | 2.7.8.- | HM46_RS17485 | -
TECA5S160: palmitoyl-lipoteichoic acid synthesis (n=24), linked, N-acetylglucosamine substituted | Palmitoyllipoteichoic acid (n=24), linked, unsubstituted + 24 UDP-N-acetyl-alpha-D-glucosamine(2-) <=> 24 proton + Palmitoyllipoteichoic acid (n=24), linked, N-acetyl-D-glucosamine + 24 UDP | cytosol | 2.7.8.- | HM46_RS17485 | -
TECA5S180: stearoyl-lipoteichoic acid synthesis (n=24), linked, N-acetylglucosamine substituted | Stearoyllipoteichoic acid (n=24), linked, unsubstituted + 24 UDP-N-acetyl-alpha-D-glucosamine(2-) <=> 24 proton + Stearoyllipoteichoic acid (n=24), linked, N-acetyl-D-glucosamine + 24 UDP | cytosol | 2.7.8.- | HM46_RS17485 | -
TECA5SAI15: anteisopentadecanoyl-lipoteichoic acid synthesis (n=24), linked, N-acetylglucosamine substituted | Anteisopentadecanoyllipoteichoic acid (n=24), linked, unsubstituted + 24 UDP-N-acetyl-alpha-D-glucosamine(2-) <=> Anteisopentadecanoyllipoteichoic acid (n=24), linked, N-acetyl-D-glucosamine + 24 proton + 24 UDP | cytosol | 2.7.8.- | HM46_RS17485 | -
TECA5SAI17: anteisoheptadecanoyl-lipoteichoic acid synthesis (n=24), linked, N-acetylglucosamine substituted | Anteisoheptadecanoyllipoteichoic acid (n=24), linked, unsubstituted + 24 UDP-N-acetyl-alpha-D-glucosamine(2-) <=> Anteisoheptadecanoyllipoteichoic acid (n=24), linked, N-acetyl-D-glucosamine + 24 proton + 24 UDP | cytosol | 2.7.8.- | HM46_RS17485 | -
TECA5SI14: isotetradecanoyl-lipoteichoic acid synthesis (n=24), linked, N-acetylglucosamine substituted | Isotetradecanoyllipoteichoic acid (n=24), linked, unsubstituted + 24 UDP-N-acetyl-alpha-D-glucosamine(2-) <=> 24 proton + Isotetradecanoyllipoteichoic acid (n=24), linked, N-acetyl-D-glucosamine + 24 UDP | cytosol | 2.7.8.- | HM46_RS17485 | -
TECA5SI15: isopentadecanoyl-lipoteichoic acid synthesis (n=24), linked, N-acetylglucosamine substituted | Isopentadecanoyllipoteichoic acid (n=24), linked, unsubstituted + 24 UDP-N-acetyl-alpha-D-glucosamine(2-) <=> 24 proton + Isopentadecanoyllipoteichoic acid (n=24), linked, N-acetyl-D-glucosamine + 24 UDP | cytosol | 2.7.8.- | HM46_RS17485 | -
TECA5SI16: isohexadecanoyl-lipoteichoic acid synthesis (n=24), linked, N-acetylglucosamine substituted | Isohexadecanoyllipoteichoic acid (n=24), linked, unsubstituted + 24 UDP-N-acetyl-alpha-D-glucosamine(2-) <=> 24 proton + Isohexadecanoyllipoteichoic acid (n=24), linked, N-acetyl-D-glucosamine + 24 UDP | cytosol | 2.7.8.- | HM46_RS17485 | -
TECA5SI17: isoheptadecanoyl-lipoteichoic acid synthesis (n=24), linked, N-acetylglucosamine substituted | Isoheptadecanoyllipoteichoic acid (n=24), linked, unsubstituted + 24 UDP-N-acetyl-alpha-D-glucosamine(2-) <=> 24 proton + Isoheptadecanoyllipoteichoic acid (n=24), linked, N-acetyl-D-glucosamine + 24 UDP | cytosol | 2.7.8.- | HM46_RS17485 | -
UAPGR: UDP-N-acetylenolpyruvoylglucosamine reductase | proton + Nicotinamide adenine dinucleotide phosphate - reduced + UDP-N-acetyl-3-O-(1-carboxyvinyl)-D-glucosamine => Nicotinamide adenine dinucleotide phosphate + UDP-N-acetylmuramate | cytosol | 1.1.1.158 | WP_001016673.1 or HM46_RS24225 | -
UAMAS: UDP-N-acetylmuramoyl-L-alanine synthetase | L-alanine + ATP + UDP-N-acetylmuramate => ADP + proton + hydrogenphosphate + UDP-N-acetylmuramoyl-L-alanine | cytosol | 6.3.2.8 | HM46_RS00570 or (WP_000919226.1 or WP_000044832.1) | -
UAMAGS: UDP-N-acetylmuramoyl-L-alanyl-D-glutamate synthetase | ATP + D-Glutamate + UDP-N-acetylmuramoyl-L-alanine => ADP + proton + hydrogenphosphate + UDP-N-acetylmuramoyl-L-alanyl-D-glutamate | cytosol | 6.3.2.9 | HM46_RS00585 | -
AMAGLL: UDP-N-acetylmuramoyl-L-alanyl-D-glutamate:L-lysine ligase | ATP + L-lysine + UDP-N-acetylmuramoyl-L-alanyl-D-glutamate <=> ADP + proton + hydrogenphosphate + UDP-N-acetylmuramoyl-L-alanyl-alpha-D-glutamyl-L-lysine | cytosol | - | WP_001604817.1 or HM46_RS03985 | -
UAAGDS: UDP-N-acetylmuramoyl-L-alanyl-D-glutamyl-meso-2,6-diaminopimelate synthetase | meso-2,6-Diaminoheptanedioate + ATP + UDP-N-acetylmuramoyl-L-alanyl-D-glutamate => ADP + proton + hydrogenphosphate + UDP-N-acetylmuramoyl-L-alanyl-D-gamma-glutamyl-meso-2,6-diaminopimelate | cytosol | 6.3.2.13 | HM46_RS00600 | -
UGMDDS: UDP-N-acetylmuramoyl-L-alanyl-D-glutamyl-meso-2,6-diaminopimeloyl-D-alanyl-D-alanine synthetase | D-Alanyl-D-alanine + ATP + UDP-N-acetylmuramoyl-L-alanyl-D-gamma-glutamyl-meso-2,6-diaminopimelate => ADP + proton + hydrogenphosphate + UDP-N-acetylmuramoyl-L-alanyl-D-glutamyl-meso-2,6-diaminopimeloyl-D-alanyl-D-alanine | cytosol | 6.3.2.15 | - | -
PAPPT3: phospho-N-acetylmuramoyl-pentapeptide-transferase (meso-2,6-diaminopimelate) | Undecaprenyl phosphate + UDP-N-acetylmuramoyl-L-alanyl-D-glutamyl-meso-2,6-diaminopimeloyl-D-alanyl-D-alanine => Undecaprenyl-diphospho-N-acetylmuramoyl-L-alanyl-D-glutamyl-meso-2,6-diaminopimeloyl-D-alanyl-D-alanine + UMP | cytosol | 2.7.8.13 | HM46_RS00590 or WP_000964122.1 | -
UAGPT3: UDP-N-acetylglucosamine-N-acetylmuramyl-(pentapeptide)pyrophosphoryl-undecaprenol N-acetylglucosamine transferase | UDP-N-acetyl-alpha-D-glucosamine(2-) + Undecaprenyl-diphospho-N-acetylmuramoyl-L-alanyl-D-glutamyl-meso-2,6-diaminopimeloyl-D-alanyl-D-alanine => proton + Undecaprenyl-diphospho-N-acetylmuramoyl-(N-acetylglucosamine)-L-ala-D-glu-meso-2,6-diaminopimeloyl-D-ala-D-ala + UDP | cytosol | 2.4.1.227 | WP_000016555.1 or HM46_RS00575 | -
GLNSP3: glutamine synthetase (uaagmda) | ATP + Ammonium + Undecaprenyl-diphospho-N-acetylmuramoyl-(N-acetylglucosamine)-L-ala-D-glu-meso-2,6-diaminopimeloyl-D-ala-D-ala => ADP + proton + hydrogenphosphate + Undecaprenyl-diphospho-N-acetylmuramoyl-(N-acetylglucosamine)-L-alanyl-D-glutaminyl-meso-2,6-diaminopimeloyl-D-alanyl-D-alanine | cytosol | 6.3.1.2 | HM46_RS17680 | -
PEPGLY: Peptidoglycan subunit synthesis | Peptidoglycan polymer (n-1 subunits) + proton + Undecaprenyl-diphospho-N-acetylmuramoyl-(N-acetylglucosamine)-L-ala-D-glu-meso-2,6-diaminopimeloyl-D-ala-D-ala => Peptidoglycan polymer (n subunits) + Carbon dioxide + Undecaprenyl diphosphate | cytosol | - | HM46_RS14370 or HM46_RS00275 | -
UDCPDP: undecaprenyl-diphosphatase | Water + Undecaprenyl diphosphate => proton + hydrogenphosphate + Undecaprenyl phosphate | cytosol | 3.6.1.27 | WP_000892317.1 or HM46_RS04925 or WP_001305111.1 | -
ACGAMT: UDP-N-acetylglucosamine:undecaprenylphosphate N-acetylglucosamine -1-phosphate transferase | UDP-N-acetyl-alpha-D-glucosamine(2-) + Undecaprenyl phosphate => UMP + Undecaprenyl diphospho N-acetyl-glucosamine | cytosol | 2.7.8.33 | HM46_RS17485 | -
PAPPT2: phospho-N-acetylmuramoyl-pentapeptide-transferase (gamma-glutamate) | UDP-N-acetylmuramoyl-L-alanyl-gamma-D-glutamyl-L-lysyl-D-alanyl-D-alanine + Undecaprenyl phosphate => Undecaprenyl-diphospho-N-acetylmuramoyl-L-alanyl-gamma-D-glutamyl-L-lysyl-D-alanyl-D-alanine + UMP | cytosol | 2.7.8.13 | HM46_RS00590 or WP_000964122.1 | -
UAGPT2: UDP-N-acetylglucosamine-N-acetylmuramyl-(pentapeptide)pyrophosphoryl-undecaprenol N-acetylglucosamine transferase | Undecaprenyl-diphospho-N-acetylmuramoyl-L-alanyl-gamma-D-glutamyl-L-lysyl-D-alanyl-D-alanine + UDP-N-acetyl-alpha-D-glucosamine(2-) => proton + Undecaprenyl-diphospho-N-acetylmuramoyl-(N-acetylglucosamine)-L-alanyl-gamma-D-glutamyl-L-lysyl-D-alanyl-D-alanine + UDP | cytosol | 2.4.1.227 | HM46_RS00575 or WP_000016555.1 | -
GLNSP2: glutamine synthetase (uaaGgla) | ATP + Ammonium + Undecaprenyl-diphospho-N-acetylmuramoyl-(N-acetylglucosamine)-L-alanyl-gamma-D-glutamyl-L-lysyl-D-alanyl-D-alanine => ADP + proton + hydrogenphosphate + Undecaprenyl-diphospho-N-acetylmuramoyl-(N-acetylglucosamine)-L-alanyl-D-isoglutaminyl-L-lysyl-D-alanyl-D-alanine | cytosol | 6.3.1.2 | HM46_RS17680 | -
UDCPDPS: Undecaprenyl diphosphate synthase | Farnesyl diphosphate + 8 Isopentenyl diphosphate => 8 Diphosphate + Undecaprenyl diphosphate | cytosol | 2.5.1.31 | HM46_RS00160 | -
URFGTT | 2-Octaprenyl-6-methoxy-1,4-benzoquinone + S-Adenosyl-L-methionine => 2-Octaprenyl-3-methyl-6-methoxy-1,4-benzoquinone + S-Adenosyl-L-homocysteine + proton | cytosol | 2.1.1.- | 1308982.3.3405_13.peg | -